Glutathione metabolism in Dehalococcoides ethenogenes (strain 195)
Subsystem of Path2Models BMID000000141418, a genome-scale metabolic model of Dehalococcoides ethenogenes (strain 195). It holds 3 reactions and 2 genes.
The model assigns no subsystems; reactions are grouped by the KEGG pathway of their KEGG reaction, so a group may be only a fragment of its pathway. Arrows are two-way because the pipeline did not curate directions.

reaction | equation | compartment | EC | gene rule | PMID
MNXR718_i: L-cysteinylglycine dipeptidase | H2O + L-cysteinylglycine <-> glycine + L-cysteine zwitterion | intracellular | 3.4.11.1, 3.4.11.2, 3.4.11.23, 3.4.13.-, 3.4.13.18, 3.4.13.3 | DET_RS05335 | -
MNXR15854_i: R04951 | H2O + R-S-Cysteinylglycine <-> S-alkyl-L-cysteine + glycine | intracellular | 3.4.11.1, 3.4.11.2, 3.4.11.23, 3.4.13.- | DET_RS05335 | -
MNXR31729_i: Isocitrate:NADP+ oxidoreductase (decarboxylating) | CO(2) + 2-oxoglutarate + NADPH <-> NADP(+) + isocitrate(3-) | intracellular | 1.1.1.42 | DET_RS02445 | -

Genes: DET_RS05335, DET_RS02445